One subsystem of Bacillus_subtilis_subsp._subtilis_str._168_SEED_model (yw595/SEED), a genome-scale metabolic model of Bacillus subtilis subsp. subtilis str. 168: 7 reactions and 8 genes.
The model file names no subsystems; reactions are grouped by the subsystem or pathway that their identifiers have in BiGG, VMH, KEGG or MetaCyc, so a group may be only a fragment of its pathway.

1. (R)-2-phospho-3-sulfolactate phosphohydrolase, EC 3.1.3.71
   H2O + (2R)-Phosphosulfolactate -> Phosphate + H+ + (2R)-3-Sulfolactate  (cytosol)
   Genes: peg.1094

2. (2R)-O-phospho-3-sulfolactate sulfo-lyase, EC 4.4.1.19
   (2R)-Phosphosulfolactate <-> Phosphoenolpyruvate + Sulfite  (cytosol)
   Genes: peg.1095

3. rxn03644, EC 5.-.-.-
   D-arabino-6-Phospho-hex-3-ulose <-> D-fructose-6-phosphate  (cytosol)
   Genes: peg.346

4. ATP:D-fructose-6-phosphate 1-phosphotransferase, EC 2.7.1.11
   ATP + D-fructose-6-phosphate <-> ADP + D-fructose-1,6-bisphosphate  (cytosol)
   Genes: peg.2922

5. D-Fructose-1,6-bisphosphate D-glyceraldehyde-3-phosphate-lyase, EC 4.1.2.13
   D-fructose-1,6-bisphosphate <-> Glycerone-phosphate + Glyceraldehyde3-phosphate  (cytosol)
   Genes: peg.3719

6. D-Fructose-1,6-bisphosphate 1-phosphohydrolase, EC 3.1.3.11
   H2O + D-fructose-1,6-bisphosphate -> Phosphate + H+ + D-fructose-6-phosphate  (cytosol)
   Genes: (peg.3716) or (peg.4025)

7. methanol:NAD+ oxidoreductase, EC 1.1.1.244
   NAD + Methanol <-> NADH + Formaldehyde + H+  (cytosol)
   Genes: GROWMATCH

Genes: peg.1094, peg.1095, peg.3719, peg.2922, peg.3716, peg.4025, peg.346, GROWMATCH

Subsystem: Methane metabolism